Porphyrin and chlorophyll metabolism in Erysipelatoclostridium sp. An173
Subsystem of 1965571.0 (lanl/friendlyNets), a genome-scale metabolic model of Erysipelatoclostridium sp. An173. It holds 16 reactions and 3 genes.
The model file names no subsystems; reactions are grouped by the subsystem or pathway that their identifiers have in BiGG, VMH, KEGG or MetaCyc, so a group may be only a fragment of its pathway.

- Cob(I)yrinate diamide + ATP + H+ → Triphosphate + Adenosyl cobyrinate diamide in the cytosol. ATP:cob(I)yrinic acid-a,c-diamide Cobeta-adenosyltransferase (EC 2.5.1.17), encoded by WP_087374625.1.
- tRNA-Glu + ATP + L-Glutamate → L-Glutamyl-tRNA-Glu + PPi + AMP + H+ in the cytosol. L-Glutamate:tRNA(Glu) ligase (AMP-forming) (EC 6.1.1.17, 6.1.1.24), encoded by WP_087371904.1 or WP_087300589.1 or WP_087371904.1 or WP_087300589.1.
- Cobinamide + ATP + H+ → Adenosyl cobinamide + Triphosphate in the cytosol. ATP:cobinamide Cobeta-adenosyltransferase (EC 2.5.1.17), encoded by WP_087374625.1.
- ATP + Adenosyl cobinamide → Adenosyl cobinamide phosphate + ADP + H+ in the cytosol. Adenosyl cobinamide kinase (EC 2.7.1.156), no gene assigned.
- GTP + Adenosyl cobinamide phosphate → Adenosylcobinamide-GDP + PPi + H+ in the cytosol. Adenosyl cobinamide phosphate guanyltransferase (EC 2.7.7.62), no gene assigned.
- alpha-Ribazole + Adenosylcobinamide-GDP → H+ + GMP + Calomide in the cytosol. Adenosylcobalamin 5'-phosphate synthase (EC 2.7.8.26), no gene assigned.
- Cbl + ATP → Calomide + Triphosphate in the cytosol. ATP:cob(I)alamin Co-beta-adenosyltransferase (EC 2.5.1.17), encoded by WP_087374625.1.
- 2 5-Aminolevulinate → 2 H2O + H+ + Porphobilinogen in the cytosol. 5-aminolevulinate hydro-lyase (adding 5-aminolevulinate and cyclizing; porphobilinogen-forming) (EC 4.2.1.24), no gene assigned.
- 4 Porphobilinogen + H2O → Hydroxymethylbilane + 4 NH3 in the cytosol. porphobilinogen:(4-[2-carboxyethyl]-3-[carboxymethyl]pyrrol-2-yl)methyltransferase (hydrolysing) (EC 2.5.1.61, 4.3.1.8), no gene assigned.
- Hydroxymethylbilane → UroporphyrinogenIII + H2O in the cytosol. Hydroxymethylbilane hydro-lyase(cyclizing) (EC 4.2.1.75), no gene assigned.
- 2 S-Adenosyl-L-methionine + UroporphyrinogenIII → 2 S-Adenosyl-homocysteine + H+ + Precorrin 2 in the cytosol. S-Adenosyl-L-methionine:uroporphyrin-III C-methyltransferase (EC 2.1.1.107), no gene assigned.
- Precorrin 2 + NAD → Sirohydrochlorin + NADH + 2 H+ in the cytosol. S-Adenosyl-L-methionine:uroporphyrin-III C-methyltransferase (EC 1.3.1.76), no gene assigned.
- Sirohydrochlorin + Fe2+ → 2 H+ + Siroheme in the cytosol. S-Adenosyl-L-methionine:uroporphyrin-III C-methyltransferase (EC 4.99.1.4), no gene assigned.
- Nicotinate ribonucleotide + Dimethylbenzimidazole → H+ + Niacin + alpha-Ribazole 5'-phosphate in the cytosol. Nicotinate-nucleotide:dimethylbenzimidazole phospho-D-ribosyltransferase (EC 2.4.2.21), no gene assigned.
- alpha-Ribazole 5'-phosphate + H2O → alpha-Ribazole + Phosphate in the cytosol. alpha-ribazole 5-phosphate phosphatase (EC 3.1.3.73), no gene assigned.
- NAD + 7(1)-Hydroxychlorophyll a → NADH + H+ + Chlorophyll b in the cytosol. 7(1)-hydroxychlorophyll-a:NAD+ oxidoreductase (EC 1.1.1.294), no gene assigned.